aerobic respiration I (cytochrome c) in an organism or community that the file does not name
Subsystem of output_pathwaytools_sf301 (PaulineGHG/aucomana), a genome-scale metabolic model of an organism or community that the file does not name. It holds 3 reactions and 19 genes.

reaction | equation | compartment | EC | gene rule | PMID
CYTOCHROME-C-OXIDASE-RXN: putative cytochrome oxidase subunit | 4 a reduced c-type cytochrome [extracellular] + 8 H+ [cytosol] + dioxygen [cytosol] → 4 H+ [extracellular] + 2 H2O [cytosol] + 4 an oxidized c-type cytochrome [extracellular] | several | - | (SF2772) or (SF2465) or (SF1467) | -
NADH-DEHYDROG-A-RXN: NADH dehydrogenase I | 5 H+ [cytosol] + a ubiquinone [cytosol] + NADH [cytosol] ⇌ 4 H+ [extracellular] + NAD+ [cytosol] + an ubiquinol [cytosol] | several | - | (SF2354) or (SF2363) or (SF2357) or (SF2362) or (SF2364) or (SF2352) or (SF2359) or (SF2360) or (SF2361) or (SF2353) or (SF2356) or (SF2358) or (SF2355) | -
SUCCINATE-DEHYDROGENASE-UBIQUINONE-RXN: succinate dehydrogenase, iron sulfur protein | a ubiquinone + succinate → an ubiquinol + fumarate | cytosol | - | (SF0576) or (SF0573) or (SF0574) | -

Genes: SF2772, SF2465, SF1467, SF2354, SF2363, SF2357, SF2362, SF2364, SF2352, SF2359, SF2360, SF2361, SF2353, SF2356, SF2358, SF2355, SF0576, SF0573, SF0574